Transport in Saccharomyces cerevisiae S288C (part 30 of 40)
Subsystem of modelSCE_PH20 (edkerk/pcSecYeastSpecies), a genome-scale metabolic model of Saccharomyces cerevisiae S288C. It holds 9745 reactions and 290 genes.
The model file names no subsystems; reactions are grouped by the subsystem or pathway that their identifiers have in BiGG, VMH, KEGG or MetaCyc, so a group may be only a fragment of its pathway.

7192. r_2388_2_complex_formation
   YNR019W_folding [endoplasmic reticulum membrane] => r_2388_2_complex [cytoplasm]

7193. r_2389_2_complex_formation
   YNR019W_folding [endoplasmic reticulum membrane] => r_2389_2_complex [cytoplasm]

7194. r_2390_2_complex_formation
   YNR019W_folding [endoplasmic reticulum membrane] => r_2390_2_complex [cytoplasm]

7195. r_2391_2_complex_formation
   YNR019W_folding [endoplasmic reticulum membrane] => r_2391_2_complex [cytoplasm]

7196. r_2392_2_complex_formation
   YNR019W_folding [endoplasmic reticulum membrane] => r_2392_2_complex [cytoplasm]

7197. r_2393_2_complex_formation
   YNR019W_folding [endoplasmic reticulum membrane] => r_2393_2_complex [cytoplasm]

7198. r_2394_2_complex_formation
   YNR019W_folding [endoplasmic reticulum membrane] => r_2394_2_complex [cytoplasm]

7199. r_2395_2_complex_formation
   YNR019W_folding [endoplasmic reticulum membrane] => r_2395_2_complex [cytoplasm]

7200. r_2396_2_complex_formation
   YNR019W_folding [endoplasmic reticulum membrane] => r_2396_2_complex [cytoplasm]

7201. r_2397_2_complex_formation
   YNR019W_folding [endoplasmic reticulum membrane] => r_2397_2_complex [cytoplasm]

7202. r_2398_2_complex_formation
   YNR019W_folding [endoplasmic reticulum membrane] => r_2398_2_complex [cytoplasm]

7203. r_2399_2_complex_formation
   YNR019W_folding [endoplasmic reticulum membrane] => r_2399_2_complex [cytoplasm]

7204. YNR030W Signal peptidase
   H2O [cytoplasm] + YNR030W_translocate_3 [cytoplasm] => YNR030W [endoplasmic reticulum] + YNR030W_sp [endoplasmic reticulum]

7205. YNR030W_export sp to cytosol
   YNR030W_sp [endoplasmic reticulum] => YNR030W_sp [cytoplasm]

7206. YNR030W_ERADM_sec_Sbh1p_Sss1p_Ssh1p_Cdc48p_Ubx2p_Ufd1p_Npl4p_complex
   8 Ubiquitin_for_Transfer [cytoplasm] + YNR030W_misf_G5 [endoplasmic reticulum] => 8 Ubiquitin [cytoplasm] + YNR030W_misf_G6 [cytoplasm]

7207. YNR030W_COPII_common_ERGLA_Sec12p_Sar1p_Sec23p_Sec24p_Erv29p COPII formation
   YNR030W_COP_coated [endoplasmic reticulum] => YNR030W_COP_coated [cytoplasm]

7208. YNR030W_COPII_common_ERGLA_Ypt1p_Uso1p_bug1p_Bet3p_Bet5p_Trs20p_Trs23p_Trs31p_Trs33p COPII fusion
   H2O [cytoplasm] + GTP [cytoplasm] + YNR030W_COP_coated [cytoplasm] => H+ [cytoplasm] + phosphate [cytoplasm] + GDP [cytoplasm] + YNR030W [Golgi]

7209. YNR030W mature GLER COPI formation Arf1p Gea1p Gea2p Rer1p Erd2p Cop1p Sec26p Sec27p Sec21p Ret2p Sec28p Ret3p
   2 H2O [cytoplasm] + 2 GTP [cytoplasm] + YNR030W_mature [Golgi] => 2 H+ [cytoplasm] + 2 phosphate [cytoplasm] + 2 GDP [cytoplasm] + YNR030W_mature_COPI_G1 [cytoplasm]

7210. YNR030W mature GLER COPI uncoating and fission Rer1p Ret2p Cop1p Sec27p Sec21p Bet1p
   YNR030W_mature_COPI_G1 [cytoplasm] => YNR030W_mature [endoplasmic reticulum]

7211. YNR030W_mature_GLER3_final demand
   YNR030W_mature [endoplasmic reticulum] => YNR030W_folding [endoplasmic reticulum membrane]

7212. r_4316_fwd_complex_formation
   YNR030W_folding [endoplasmic reticulum membrane] => r_4316_fwd_complex [cytoplasm]

7213. r_4316_rvs_complex_formation
   YNR030W_folding [endoplasmic reticulum membrane] => r_4316_rvs_complex [cytoplasm]

7214. r_4684_fwd_complex_formation
   YNR030W_folding [endoplasmic reticulum membrane] => r_4684_fwd_complex [cytoplasm]

7215. r_4684_rvs_complex_formation
   YNR030W_folding [endoplasmic reticulum membrane] => r_4684_rvs_complex [cytoplasm]

7216. Importing YNR041C into m
   YNR041C_peptide [cytoplasm] => YNR041C_peptide [mitochondrion]

7217. export YNR041C subunit from m
   YNR041C_subunit [mitochondrion] => YNR041C_subunit [cytoplasm]

7218. YNR056C_Post_translation_PSTA_sec_BIP_NEFS_complex
   14 H2O [cytoplasm] + 14 ATP [cytoplasm] + YNR056C_translocate_3 [cytoplasm] => 14 H+ [cytoplasm] + 14 phosphate [cytoplasm] + 14 ADP [cytoplasm] + YNR056C [endoplasmic reticulum]

7219. YNR056C_Survaliancecplx formation of misfoled protein_Yos9p_Hrd1p_Hrd3p
   8 Ubiquitin_for_Transfer [cytoplasm] + YNR056C_misf_G5 [endoplasmic reticulum] => 8 Ubiquitin [cytoplasm] + YNR056C_misf_G6 [cytoplasm]

7220. YNR056C_COPII_common_ERGLA_Sec12p_Sar1p_Sec23p_Sec24p_Erv29p COPII formation
   YNR056C_COP_coated [endoplasmic reticulum] => YNR056C_COP_coated [cytoplasm]

7221. YNR056C_COPII_common_ERGLA_Ypt1p_Uso1p_bug1p_Bet3p_Bet5p_Trs20p_Trs23p_Trs31p_Trs33p COPII fusion
   H2O [cytoplasm] + GTP [cytoplasm] + YNR056C_COP_coated [cytoplasm] => H+ [cytoplasm] + phosphate [cytoplasm] + GDP [cytoplasm] + YNR056C [Golgi]

7222. YNR056C mature LDSV Arf1p Sec3p Sec5p Sec6p Sec8p Sec10p Sec15p Exo70p Exo84p Sec4p Chc1p Clc1p
   H2O [cytoplasm] + GTP [cytoplasm] + YNR056C_mature [Golgi] => H+ [cytoplasm] + phosphate [cytoplasm] + GDP [cytoplasm] + YNR056C_folding [cell envelope]

7223. r_1104_fwd_complex_formation
   YNR056C_folding [cell envelope] => r_1104_fwd_complex [cytoplasm]

7224. r_1104_rvs_complex_formation
   YNR056C_folding [cell envelope] => r_1104_rvs_complex [cytoplasm]

7225. YNR060W Signal peptidase
   H2O [cytoplasm] + YNR060W_translocate_3 [cytoplasm] => YNR060W [endoplasmic reticulum] + YNR060W_sp [endoplasmic reticulum]

7226. YNR060W_export sp to cytosol
   YNR060W_sp [endoplasmic reticulum] => YNR060W_sp [cytoplasm]

7227. YNR060W_M9_Survaliancecplx formation of misfoled protein_Yos9p_Hrd1p_Hrd3p
   8 Ubiquitin_for_Transfer [cytoplasm] + YNR060W_M9_misf_G5 [endoplasmic reticulum] => 8 Ubiquitin [cytoplasm] + YNR060W_M9_misf_G6 [cytoplasm]

7228. YNR060W M9 ERAD sec Dsk2p Rad23p Png1p Uba1p complex
   YNR060W_M9_misf_G6 [cytoplasm] => 12 N-acetyl-alpha-D-glucosamine 1-phosphate [cytoplasm] + 42 D-mannose [endoplasmic reticulum] + YNR060W_misfolding [cytoplasm]

7229. YNR060W_M8_COPII_common_ERGLA_Sec12p_Sar1p_Sec23p_Sec24p_Erv29p COPII formation
   YNR060W_M8_COP_coated [endoplasmic reticulum] => YNR060W_M8_COP_coated [cytoplasm]

7230. YNR060W_M8_COPII_common_ERGLA_Ypt1p_Uso1p_bug1p_Bet3p_Bet5p_Trs20p_Trs23p_Trs31p_Trs33p COPII fusion
   H2O [cytoplasm] + GTP [cytoplasm] + YNR060W_M8_COP_coated [cytoplasm] => H+ [cytoplasm] + phosphate [cytoplasm] + GDP [cytoplasm] + YNR060W_M8 [Golgi]

7231. YNR060W M8 GNG G4 mature LDSV Arf1p Sec3p Sec5p Sec6p Sec8p Sec10p Sec15p Exo70p Exo84p Sec4p Chc1p Clc1p
   H2O [cytoplasm] + GTP [cytoplasm] + YNR060W_M8_GNG_G4_mature [Golgi] => H+ [cytoplasm] + phosphate [cytoplasm] + GDP [cytoplasm] + YNR060W_folding [cell envelope]

7232. r_4275_4_fwd_complex_formation
   YNR060W_folding [cell envelope] => r_4275_4_fwd_complex [cytoplasm]

7233. r_4275_4_rvs_complex_formation
   YNR060W_folding [cell envelope] => r_4275_4_rvs_complex [cytoplasm]

7234. YNR067C Signal peptidase
   H2O [cytoplasm] + YNR067C_translocate_3 [cytoplasm] => YNR067C [endoplasmic reticulum] + YNR067C_sp [endoplasmic reticulum]

7235. YNR067C_export sp to cytosol
   YNR067C_sp [endoplasmic reticulum] => YNR067C_sp [cytoplasm]

7236. YNR067C_M9_Survaliancecplx formation of misfoled protein_Yos9p_Hrd1p_Hrd3p
   8 Ubiquitin_for_Transfer [cytoplasm] + YNR067C_M9_misf_G5 [endoplasmic reticulum] => 8 Ubiquitin [cytoplasm] + YNR067C_M9_misf_G6 [cytoplasm]

7237. YNR067C M9 ERAD sec Dsk2p Rad23p Png1p Uba1p complex
   YNR067C_M9_misf_G6 [cytoplasm] => 20 N-acetyl-alpha-D-glucosamine 1-phosphate [cytoplasm] + 70 D-mannose [endoplasmic reticulum] + YNR067C_misfolding [cytoplasm]

7238. YNR067C_M8_COPII_common_ERGLA_Sec12p_Sar1p_Sec23p_Sec24p_Erv29p COPII formation
   YNR067C_M8_COP_coated [endoplasmic reticulum] => YNR067C_M8_COP_coated [cytoplasm]

7239. YNR067C_M8_COPII_common_ERGLA_Ypt1p_Uso1p_bug1p_Bet3p_Bet5p_Trs20p_Trs23p_Trs31p_Trs33p COPII fusion
   H2O [cytoplasm] + GTP [cytoplasm] + YNR067C_M8_COP_coated [cytoplasm] => H+ [cytoplasm] + phosphate [cytoplasm] + GDP [cytoplasm] + YNR067C_M8 [Golgi]

7240. YNR067C M8 GNG G4 mature HDSVI Arf1p Pep12p Swa2p Chc1p Clc1p Apl4p Apl2p Apm1p Aps1p
   H2O [cytoplasm] + GTP [cytoplasm] + YNR067C_M8_GNG_G4_mature [Golgi] => H+ [cytoplasm] + phosphate [cytoplasm] + GDP [cytoplasm] + YNR067C_M8_GNG_G4_mature [cell envelope]

7241. YNR067C M8 GNG G4 mature HDSVII Vps1p Chc1p Clc1p
   H2O [cytoplasm] + GTP [cytoplasm] + YNR067C_M8_GNG_G4_mature [cell envelope] => H+ [cytoplasm] + phosphate [cytoplasm] + GDP [cytoplasm] + YNR067C_folding [extracellular]

7242. r_0370_4_complex_formation
   YNR067C_folding [extracellular] => r_0370_4_complex [cytoplasm]

7243. YNR072W_Post_translation_PSTA_sec_BIP_NEFS_complex
   14 H2O [cytoplasm] + 14 ATP [cytoplasm] + YNR072W_translocate_3 [cytoplasm] => 14 H+ [cytoplasm] + 14 phosphate [cytoplasm] + 14 ADP [cytoplasm] + YNR072W [endoplasmic reticulum]

7244. YNR072W_Survaliancecplx formation of misfoled protein_Yos9p_Hrd1p_Hrd3p
   8 Ubiquitin_for_Transfer [cytoplasm] + YNR072W_misf_G5 [endoplasmic reticulum] => 8 Ubiquitin [cytoplasm] + YNR072W_misf_G6 [cytoplasm]

7245. YNR072W_COPII_common_ERGLA_Sec12p_Sar1p_Sec23p_Sec24p_Erv29p COPII formation
   YNR072W_COP_coated [endoplasmic reticulum] => YNR072W_COP_coated [cytoplasm]

7246. YNR072W_COPII_common_ERGLA_Ypt1p_Uso1p_bug1p_Bet3p_Bet5p_Trs20p_Trs23p_Trs31p_Trs33p COPII fusion
   H2O [cytoplasm] + GTP [cytoplasm] + YNR072W_COP_coated [cytoplasm] => H+ [cytoplasm] + phosphate [cytoplasm] + GDP [cytoplasm] + YNR072W [Golgi]

7247. YNR072W mature LDSV Arf1p Sec3p Sec5p Sec6p Sec8p Sec10p Sec15p Exo70p Exo84p Sec4p Chc1p Clc1p
   H2O [cytoplasm] + GTP [cytoplasm] + YNR072W_mature [Golgi] => H+ [cytoplasm] + phosphate [cytoplasm] + GDP [cytoplasm] + YNR072W_folding [cell envelope]

7248. r_1134_14_complex_formation
   YNR072W_folding [cell envelope] => r_1134_14_complex [cytoplasm]

7249. r_1139_14_complex_formation
   YNR072W_folding [cell envelope] => r_1139_14_complex [cytoplasm]

7250. r_1166_18_complex_formation
   YNR072W_folding [cell envelope] => r_1166_18_complex [cytoplasm]

7251. r_1717_4_fwd_complex_formation
   YNR072W_folding [cell envelope] => r_1717_4_fwd_complex [cytoplasm]

7252. r_1717_4_rvs_complex_formation
   YNR072W_folding [cell envelope] => r_1717_4_rvs_complex [cytoplasm]

7253. r_1908_4_fwd_complex_formation
   YNR072W_folding [cell envelope] => r_1908_4_fwd_complex [cytoplasm]

7254. r_1908_4_rvs_complex_formation
   YNR072W_folding [cell envelope] => r_1908_4_rvs_complex [cytoplasm]

7255. r_1910_14_fwd_complex_formation
   YNR072W_folding [cell envelope] => r_1910_14_fwd_complex [cytoplasm]

7256. r_1910_14_rvs_complex_formation
   YNR072W_folding [cell envelope] => r_1910_14_rvs_complex [cytoplasm]

7257. r_4395_14_fwd_complex_formation
   YNR072W_folding [cell envelope] => r_4395_14_fwd_complex [cytoplasm]

7258. r_4395_14_rvs_complex_formation
   YNR072W_folding [cell envelope] => r_4395_14_rvs_complex [cytoplasm]

7259. YOL011W Signal peptidase
   H2O [cytoplasm] + YOL011W_translocate_3 [cytoplasm] => YOL011W [endoplasmic reticulum] + YOL011W_sp [endoplasmic reticulum]

7260. YOL011W_export sp to cytosol
   YOL011W_sp [endoplasmic reticulum] => YOL011W_sp [cytoplasm]

7261. YOL011W_GPI_removes the acyl chain from the inositol_Bst1p
   YOL011W_GPI_G1 [endoplasmic reticulum] => palmitate [endoplasmic reticulum membrane] + YOL011W_GPI_G2 [endoplasmic reticulum]

7262. YOL011W_GPI_G6_M9_Survaliancecplx formation of misfoled protein_Yos9p_Hrd1p_Hrd3p
   8 Ubiquitin_for_Transfer [cytoplasm] + YOL011W_GPI_G6_M9_misf_G5 [endoplasmic reticulum] => 8 Ubiquitin [cytoplasm] + YOL011W_GPI_G6_M9_misf_G6 [cytoplasm]

7263. YOL011W GPI G6 M9 ERAD sec Dsk2p Rad23p Png1p Uba1p complex
   YOL011W_GPI_G6_M9_misf_G6 [cytoplasm] => 28 N-acetyl-alpha-D-glucosamine 1-phosphate [cytoplasm] + 98 D-mannose [endoplasmic reticulum] + YOL011W_misfolding [cytoplasm]

7264. YOL011W_GPI_G6_M8_COPII_GPI_ERGLB_Sec13p_Sec31p_Sec16p_Sed4p_Sec5p_Sec17p COPII formation
   YOL011W_GPI_G6_M8_GPI_G1_COP [endoplasmic reticulum] => YOL011W_GPI_G6_M8_GPI_G2_COP [cytoplasm]

7265. YOL011W_GPI_G6_M8_COPII_GPI_ERGLB_Ypt1p_Uso1p_bug1p_Bet3p_Bet5p_Trs20p_Trs23p_Trs31p_Trs33p COPII fusion
   H2O [cytoplasm] + GTP [cytoplasm] + YOL011W_GPI_G6_M8_GPI_G2_COP [cytoplasm] => H+ [cytoplasm] + phosphate [cytoplasm] + GDP [cytoplasm] + YOL011W_GPI_G6_M8 [Golgi]

7266. YOL011W GPI G6 M8 GNG G4 mature LDSV Arf1p Sec3p Sec5p Sec6p Sec8p Sec10p Sec15p Exo70p Exo84p Sec4p Chc1p Clc1p
   H2O [cytoplasm] + GTP [cytoplasm] + YOL011W_GPI_G6_M8_GNG_G4_mature [Golgi] => H+ [cytoplasm] + phosphate [cytoplasm] + GDP [cytoplasm] + YOL011W_folding [cell envelope]

7267. r_3058_2_complex_formation
   YOL011W_folding [cell envelope] => r_3058_2_complex [cytoplasm]

7268. r_3059_2_complex_formation
   YOL011W_folding [cell envelope] => r_3059_2_complex [cytoplasm]

7269. r_3060_2_complex_formation
   YOL011W_folding [cell envelope] => r_3060_2_complex [cytoplasm]

7270. r_3061_2_complex_formation
   YOL011W_folding [cell envelope] => r_3061_2_complex [cytoplasm]

7271. r_3062_2_complex_formation
   YOL011W_folding [cell envelope] => r_3062_2_complex [cytoplasm]

7272. r_3063_2_complex_formation
   YOL011W_folding [cell envelope] => r_3063_2_complex [cytoplasm]

7273. r_3064_2_complex_formation
   YOL011W_folding [cell envelope] => r_3064_2_complex [cytoplasm]

7274. r_3065_2_complex_formation
   YOL011W_folding [cell envelope] => r_3065_2_complex [cytoplasm]

7275. r_3066_2_complex_formation
   YOL011W_folding [cell envelope] => r_3066_2_complex [cytoplasm]

7276. r_3067_2_complex_formation
   YOL011W_folding [cell envelope] => r_3067_2_complex [cytoplasm]

7277. r_3068_2_complex_formation
   YOL011W_folding [cell envelope] => r_3068_2_complex [cytoplasm]

7278. r_3069_2_complex_formation
   YOL011W_folding [cell envelope] => r_3069_2_complex [cytoplasm]

7279. r_3070_complex_formation
   YOL011W_folding [cell envelope] => r_3070_complex [cytoplasm]

7280. r_3071_complex_formation
   YOL011W_folding [cell envelope] => r_3071_complex [cytoplasm]

7281. r_3072_complex_formation
   YOL011W_folding [cell envelope] => r_3072_complex [cytoplasm]

7282. r_3073_complex_formation
   YOL011W_folding [cell envelope] => r_3073_complex [cytoplasm]

7283. r_3074_complex_formation
   YOL011W_folding [cell envelope] => r_3074_complex [cytoplasm]

7284. r_3075_complex_formation
   YOL011W_folding [cell envelope] => r_3075_complex [cytoplasm]

7285. r_3076_complex_formation
   YOL011W_folding [cell envelope] => r_3076_complex [cytoplasm]

7286. r_3077_complex_formation
   YOL011W_folding [cell envelope] => r_3077_complex [cytoplasm]

7287. r_3078_complex_formation
   YOL011W_folding [cell envelope] => r_3078_complex [cytoplasm]

7288. r_3079_complex_formation
   YOL011W_folding [cell envelope] => r_3079_complex [cytoplasm]

7289. r_3080_complex_formation
   YOL011W_folding [cell envelope] => r_3080_complex [cytoplasm]

7290. r_3081_complex_formation
   YOL011W_folding [cell envelope] => r_3081_complex [cytoplasm]

7291. YOL020W_Post_translation_PSTA_sec_BIP_NEFS_complex
   15 H2O [cytoplasm] + 15 ATP [cytoplasm] + YOL020W_translocate_3 [cytoplasm] => 15 H+ [cytoplasm] + 15 phosphate [cytoplasm] + 15 ADP [cytoplasm] + YOL020W [endoplasmic reticulum]

7292. YOL020W_Survaliancecplx formation of misfoled protein_Yos9p_Hrd1p_Hrd3p
   8 Ubiquitin_for_Transfer [cytoplasm] + YOL020W_misf_G5 [endoplasmic reticulum] => 8 Ubiquitin [cytoplasm] + YOL020W_misf_G6 [cytoplasm]

7293. YOL020W_COPII_common_ERGLA_Sec12p_Sar1p_Sec23p_Sec24p_Erv29p COPII formation
   YOL020W_COP_coated [endoplasmic reticulum] => YOL020W_COP_coated [cytoplasm]

7294. YOL020W_COPII_common_ERGLA_Ypt1p_Uso1p_bug1p_Bet3p_Bet5p_Trs20p_Trs23p_Trs31p_Trs33p COPII fusion
   H2O [cytoplasm] + GTP [cytoplasm] + YOL020W_COP_coated [cytoplasm] => H+ [cytoplasm] + phosphate [cytoplasm] + GDP [cytoplasm] + YOL020W [Golgi]

7295. YOL020W mature LDSV Arf1p Sec3p Sec5p Sec6p Sec8p Sec10p Sec15p Exo70p Exo84p Sec4p Chc1p Clc1p
   H2O [cytoplasm] + GTP [cytoplasm] + YOL020W_mature [Golgi] => H+ [cytoplasm] + phosphate [cytoplasm] + GDP [cytoplasm] + YOL020W_folding [cell envelope]

7296. r_1173_3_fwd_complex_formation
   YOL020W_folding [cell envelope] => r_1173_3_fwd_complex [cytoplasm]

7297. r_1173_3_rvs_complex_formation
   YOL020W_folding [cell envelope] => r_1173_3_rvs_complex [cytoplasm]

7298. r_1183_5_fwd_complex_formation
   YOL020W_folding [cell envelope] => r_1183_5_fwd_complex [cytoplasm]

7299. r_1183_5_rvs_complex_formation
   YOL020W_folding [cell envelope] => r_1183_5_rvs_complex [cytoplasm]

7300. r_1192_7_fwd_complex_formation
   YOL020W_folding [cell envelope] => r_1192_7_fwd_complex [cytoplasm]

7301. r_1192_7_rvs_complex_formation
   YOL020W_folding [cell envelope] => r_1192_7_rvs_complex [cytoplasm]

7302. r_1215_5_fwd_complex_formation
   YOL020W_folding [cell envelope] => r_1215_5_fwd_complex [cytoplasm]

7303. r_1215_5_rvs_complex_formation
   YOL020W_folding [cell envelope] => r_1215_5_rvs_complex [cytoplasm]

7304. r_1219_5_fwd_complex_formation
   YOL020W_folding [cell envelope] => r_1219_5_fwd_complex [cytoplasm]

7305. r_1219_5_rvs_complex_formation
   YOL020W_folding [cell envelope] => r_1219_5_rvs_complex [cytoplasm]

7306. r_1223_6_fwd_complex_formation
   YOL020W_folding [cell envelope] => r_1223_6_fwd_complex [cytoplasm]

7307. r_1223_6_rvs_complex_formation
   YOL020W_folding [cell envelope] => r_1223_6_rvs_complex [cytoplasm]

7308. Importing YOL033W into m
   YOL033W_peptide [cytoplasm] => YOL033W_peptide [mitochondrion]

7309. export YOL033W subunit from m
   YOL033W_subunit [mitochondrion] => YOL033W_subunit [cytoplasm]

7310. Importing YOL052C into n
   YOL052C_peptide [cytoplasm] => YOL052C_peptide [nucleus]

7311. export YOL052C subunit from n
   YOL052C_subunit [nucleus] => YOL052C_subunit [cytoplasm]

7312. YOL065C_Post_translation_PSTA_sec_BIP_NEFS_complex
   10 H2O [cytoplasm] + 10 ATP [cytoplasm] + YOL065C_translocate_3 [cytoplasm] => 10 H+ [cytoplasm] + 10 phosphate [cytoplasm] + 10 ADP [cytoplasm] + YOL065C [endoplasmic reticulum]

7313. YOL065C_Survaliancecplx formation of misfoled protein_Yos9p_Hrd1p_Hrd3p
   8 Ubiquitin_for_Transfer [cytoplasm] + YOL065C_misf_G5 [endoplasmic reticulum] => 8 Ubiquitin [cytoplasm] + YOL065C_misf_G6 [cytoplasm]

7314. YOL065C_COPII_common_ERGLA_Sec12p_Sar1p_Sec23p_Sec24p_Erv29p COPII formation
   YOL065C_COP_coated [endoplasmic reticulum] => YOL065C_COP_coated [cytoplasm]

7315. YOL065C_COPII_common_ERGLA_Ypt1p_Uso1p_bug1p_Bet3p_Bet5p_Trs20p_Trs23p_Trs31p_Trs33p COPII fusion
   H2O [cytoplasm] + GTP [cytoplasm] + YOL065C_COP_coated [cytoplasm] => H+ [cytoplasm] + phosphate [cytoplasm] + GDP [cytoplasm] + YOL065C [Golgi]

7316. YOL065C mature GLER COPI formation Arf1p Gea1p Gea2p Rer1p Erd2p Cop1p Sec26p Sec27p Sec21p Ret2p Sec28p Ret3p
   2 H2O [cytoplasm] + 2 GTP [cytoplasm] + YOL065C_mature [Golgi] => 2 H+ [cytoplasm] + 2 phosphate [cytoplasm] + 2 GDP [cytoplasm] + YOL065C_mature_COPI_G1 [cytoplasm]

7317. YOL065C mature GLER COPI uncoating and fission Rer1p Ret2p Cop1p Sec27p Sec21p Bet1p
   YOL065C_mature_COPI_G1 [cytoplasm] => YOL065C_mature [endoplasmic reticulum]

7318. YOL065C_mature_GLER3_final demand
   YOL065C_mature [endoplasmic reticulum] => YOL065C_folding [endoplasmic reticulum membrane]

7319. r_3208_complex_formation
   YOL065C_folding [endoplasmic reticulum membrane] => r_3208_complex [cytoplasm]

7320. r_3209_complex_formation
   YOL065C_folding [endoplasmic reticulum membrane] => r_3209_complex [cytoplasm]

7321. r_3210_complex_formation
   YOL065C_folding [endoplasmic reticulum membrane] => r_3210_complex [cytoplasm]

7322. r_3211_complex_formation
   YOL065C_folding [endoplasmic reticulum membrane] => r_3211_complex [cytoplasm]

7323. r_3212_complex_formation
   YOL065C_folding [endoplasmic reticulum membrane] => r_3212_complex [cytoplasm]

7324. r_3213_complex_formation
   YOL065C_folding [endoplasmic reticulum membrane] => r_3213_complex [cytoplasm]

7325. r_3214_complex_formation
   YOL065C_folding [endoplasmic reticulum membrane] => r_3214_complex [cytoplasm]

7326. r_3215_complex_formation
   YOL065C_folding [endoplasmic reticulum membrane] => r_3215_complex [cytoplasm]

7327. Importing YOL068C into n
   YOL068C_peptide [cytoplasm] => YOL068C_peptide [nucleus]

7328. export YOL068C subunit from n
   YOL068C_subunit [nucleus] => YOL068C_subunit [cytoplasm]

7329. YOL075C_Post_translation_PSTA_sec_BIP_NEFS_complex
   32 H2O [cytoplasm] + 32 ATP [cytoplasm] + YOL075C_translocate_3 [cytoplasm] => 32 H+ [cytoplasm] + 32 phosphate [cytoplasm] + 32 ADP [cytoplasm] + YOL075C [endoplasmic reticulum]

7330. YOL075C_M9_Survaliancecplx formation of misfoled protein_Yos9p_Hrd1p_Hrd3p
   8 Ubiquitin_for_Transfer [cytoplasm] + YOL075C_M9_misf_G5 [endoplasmic reticulum] => 8 Ubiquitin [cytoplasm] + YOL075C_M9_misf_G6 [cytoplasm]

7331. YOL075C M9 ERAD sec Dsk2p Rad23p Png1p Uba1p complex
   YOL075C_M9_misf_G6 [cytoplasm] => 18 N-acetyl-alpha-D-glucosamine 1-phosphate [cytoplasm] + 63 D-mannose [endoplasmic reticulum] + YOL075C_misfolding [cytoplasm]

7332. YOL075C_M8_COPII_common_ERGLA_Sec12p_Sar1p_Sec23p_Sec24p_Erv29p COPII formation
   YOL075C_M8_COP_coated [endoplasmic reticulum] => YOL075C_M8_COP_coated [cytoplasm]

7333. YOL075C_M8_COPII_common_ERGLA_Ypt1p_Uso1p_bug1p_Bet3p_Bet5p_Trs20p_Trs23p_Trs31p_Trs33p COPII fusion
   H2O [cytoplasm] + GTP [cytoplasm] + YOL075C_M8_COP_coated [cytoplasm] => H+ [cytoplasm] + phosphate [cytoplasm] + GDP [cytoplasm] + YOL075C_M8 [Golgi]

7334. YOL075C M8 GNG G4 mature LDSV Arf1p Sec3p Sec5p Sec6p Sec8p Sec10p Sec15p Exo70p Exo84p Sec4p Chc1p Clc1p
   H2O [cytoplasm] + GTP [cytoplasm] + YOL075C_M8_GNG_G4_mature [Golgi] => H+ [cytoplasm] + phosphate [cytoplasm] + GDP [cytoplasm] + YOL075C_folding [cell envelope]

7335. r_4225_2_fwd_complex_formation
   YOL075C_folding [cell envelope] => r_4225_2_fwd_complex [cytoplasm]

7336. r_4225_2_rvs_complex_formation
   YOL075C_folding [cell envelope] => r_4225_2_rvs_complex [cytoplasm]

7337. Importing YOL077W_A into m
   YOL077W_A_peptide [cytoplasm] => YOL077W_A_peptide [mitochondrion]

7338. export YOL077W_A subunit from m
   YOL077W_A_subunit [mitochondrion] => YOL077W_A_subunit [cytoplasm]

7339. YOL092W_Post_translation_PSTA_sec_BIP_NEFS_complex
   8 H2O [cytoplasm] + 8 ATP [cytoplasm] + YOL092W_translocate_3 [cytoplasm] => 8 H+ [cytoplasm] + 8 phosphate [cytoplasm] + 8 ADP [cytoplasm] + YOL092W [endoplasmic reticulum]

7340. YOL092W_M9_Survaliancecplx formation of misfoled protein_Yos9p_Hrd1p_Hrd3p
   8 Ubiquitin_for_Transfer [cytoplasm] + YOL092W_M9_misf_G5 [endoplasmic reticulum] => 8 Ubiquitin [cytoplasm] + YOL092W_M9_misf_G6 [cytoplasm]

7341. YOL092W M9 ERAD sec Dsk2p Rad23p Png1p Uba1p complex
   YOL092W_M9_misf_G6 [cytoplasm] => 6 N-acetyl-alpha-D-glucosamine 1-phosphate [cytoplasm] + 21 D-mannose [endoplasmic reticulum] + YOL092W_misfolding [cytoplasm]

7342. YOL092W_M8_COPII_common_ERGLA_Sec12p_Sar1p_Sec23p_Sec24p_Erv29p COPII formation
   YOL092W_M8_COP_coated [endoplasmic reticulum] => YOL092W_M8_COP_coated [cytoplasm]

7343. YOL092W_M8_COPII_common_ERGLA_Ypt1p_Uso1p_bug1p_Bet3p_Bet5p_Trs20p_Trs23p_Trs31p_Trs33p COPII fusion
   H2O [cytoplasm] + GTP [cytoplasm] + YOL092W_M8_COP_coated [cytoplasm] => H+ [cytoplasm] + phosphate [cytoplasm] + GDP [cytoplasm] + YOL092W_M8 [Golgi]

7344. YOL092W_M8_GNG_G4_mature_Direct vacuol transit pathway_Apl6p_Aps3p_Apm3p_Apl5p_Vam3p_Clc1p_Chc1p_Arf1p_Swa2p_Vps1p
   4 H2O [cytoplasm] + 4 GTP [cytoplasm] + YOL092W_M8_GNG_G4_mature [Golgi] => 4 H+ [cytoplasm] + 4 phosphate [cytoplasm] + 4 GDP [cytoplasm] + YOL092W_folding [vacuolar membrane]

7345. r_1185_1_complex_formation
   YOL092W_folding [vacuolar membrane] => r_1185_1_complex [cytoplasm]

7346. r_1200_1_complex_formation
   YOL092W_folding [vacuolar membrane] => r_1200_1_complex [cytoplasm]

7347. r_1212_1_complex_formation
   YOL092W_folding [vacuolar membrane] => r_1212_1_complex [cytoplasm]

7348. Importing YOL096C into m
   YOL096C_peptide [cytoplasm] => YOL096C_peptide [mitochondrion]

7349. export YOL096C subunit from m
   YOL096C_subunit [mitochondrion] => YOL096C_subunit [cytoplasm]

7350. YOL103W_Post_translation_PSTA_sec_BIP_NEFS_complex
   15 H2O [cytoplasm] + 15 ATP [cytoplasm] + YOL103W_translocate_3 [cytoplasm] => 15 H+ [cytoplasm] + 15 phosphate [cytoplasm] + 15 ADP [cytoplasm] + YOL103W [endoplasmic reticulum]

7351. YOL103W_M9_Survaliancecplx formation of misfoled protein_Yos9p_Hrd1p_Hrd3p
   8 Ubiquitin_for_Transfer [cytoplasm] + YOL103W_M9_misf_G5 [endoplasmic reticulum] => 8 Ubiquitin [cytoplasm] + YOL103W_M9_misf_G6 [cytoplasm]

7352. YOL103W M9 ERAD sec Dsk2p Rad23p Png1p Uba1p complex
   YOL103W_M9_misf_G6 [cytoplasm] => 2 N-acetyl-alpha-D-glucosamine 1-phosphate [cytoplasm] + 7 D-mannose [endoplasmic reticulum] + YOL103W_misfolding [cytoplasm]

7353. YOL103W_M8_COPII_common_ERGLA_Sec12p_Sar1p_Sec23p_Sec24p_Erv29p COPII formation
   YOL103W_M8_COP_coated [endoplasmic reticulum] => YOL103W_M8_COP_coated [cytoplasm]

7354. YOL103W_M8_COPII_common_ERGLA_Ypt1p_Uso1p_bug1p_Bet3p_Bet5p_Trs20p_Trs23p_Trs31p_Trs33p COPII fusion
   H2O [cytoplasm] + GTP [cytoplasm] + YOL103W_M8_COP_coated [cytoplasm] => H+ [cytoplasm] + phosphate [cytoplasm] + GDP [cytoplasm] + YOL103W_M8 [Golgi]

7355. YOL103W M8 GNG G4 mature LDSV Arf1p Sec3p Sec5p Sec6p Sec8p Sec10p Sec15p Exo70p Exo84p Sec4p Chc1p Clc1p
   H2O [cytoplasm] + GTP [cytoplasm] + YOL103W_M8_GNG_G4_mature [Golgi] => H+ [cytoplasm] + phosphate [cytoplasm] + GDP [cytoplasm] + YOL103W_folding [cell envelope]

7356. r_1177_2_complex_formation
   YOL103W_folding [cell envelope] => r_1177_2_complex [cytoplasm]

7357. YOL122C_Post_translation_PSTA_sec_BIP_NEFS_complex
   14 H2O [cytoplasm] + 14 ATP [cytoplasm] + YOL122C_translocate_3 [cytoplasm] => 14 H+ [cytoplasm] + 14 phosphate [cytoplasm] + 14 ADP [cytoplasm] + YOL122C [endoplasmic reticulum]

7358. YOL122C_Survaliancecplx formation of misfoled protein_Yos9p_Hrd1p_Hrd3p
   8 Ubiquitin_for_Transfer [cytoplasm] + YOL122C_misf_G5 [endoplasmic reticulum] => 8 Ubiquitin [cytoplasm] + YOL122C_misf_G6 [cytoplasm]

7359. YOL122C_COPII_common_ERGLA_Sec12p_Sar1p_Sec23p_Sec24p_Erv29p COPII formation
   YOL122C_COP_coated [endoplasmic reticulum] => YOL122C_COP_coated [cytoplasm]

7360. YOL122C_COPII_common_ERGLA_Ypt1p_Uso1p_bug1p_Bet3p_Bet5p_Trs20p_Trs23p_Trs31p_Trs33p COPII fusion
   H2O [cytoplasm] + GTP [cytoplasm] + YOL122C_COP_coated [cytoplasm] => H+ [cytoplasm] + phosphate [cytoplasm] + GDP [cytoplasm] + YOL122C [Golgi]

7361. YOL122C mature LDSV Arf1p Sec3p Sec5p Sec6p Sec8p Sec10p Sec15p Exo70p Exo84p Sec4p Chc1p Clc1p
   H2O [cytoplasm] + GTP [cytoplasm] + YOL122C_mature [Golgi] => H+ [cytoplasm] + phosphate [cytoplasm] + GDP [cytoplasm] + YOL122C_folding [cell envelope]

7362. r_4587_fwd_complex_formation
   YOL122C_folding [cell envelope] => r_4587_fwd_complex [cytoplasm]

7363. r_4587_rvs_complex_formation
   YOL122C_folding [cell envelope] => r_4587_rvs_complex [cytoplasm]

7364. r_4589_fwd_complex_formation
   YOL122C_folding [cell envelope] => r_4589_fwd_complex [cytoplasm]

7365. r_4589_rvs_complex_formation
   YOL122C_folding [cell envelope] => r_4589_rvs_complex [cytoplasm]

7366. YOL130W_Post_translation_PSTA_sec_BIP_NEFS_complex
   22 H2O [cytoplasm] + 22 ATP [cytoplasm] + YOL130W_translocate_3 [cytoplasm] => 22 H+ [cytoplasm] + 22 phosphate [cytoplasm] + 22 ADP [cytoplasm] + YOL130W [endoplasmic reticulum]

7367. YOL130W_Survaliancecplx formation of misfoled protein_Yos9p_Hrd1p_Hrd3p
   8 Ubiquitin_for_Transfer [cytoplasm] + YOL130W_misf_G5 [endoplasmic reticulum] => 8 Ubiquitin [cytoplasm] + YOL130W_misf_G6 [cytoplasm]

7368. YOL130W_COPII_common_ERGLA_Sec12p_Sar1p_Sec23p_Sec24p_Erv29p COPII formation
   YOL130W_COP_coated [endoplasmic reticulum] => YOL130W_COP_coated [cytoplasm]

7369. YOL130W_COPII_common_ERGLA_Ypt1p_Uso1p_bug1p_Bet3p_Bet5p_Trs20p_Trs23p_Trs31p_Trs33p COPII fusion
   H2O [cytoplasm] + GTP [cytoplasm] + YOL130W_COP_coated [cytoplasm] => H+ [cytoplasm] + phosphate [cytoplasm] + GDP [cytoplasm] + YOL130W [Golgi]

7370. YOL130W mature LDSV Arf1p Sec3p Sec5p Sec6p Sec8p Sec10p Sec15p Exo70p Exo84p Sec4p Chc1p Clc1p
   H2O [cytoplasm] + GTP [cytoplasm] + YOL130W_mature [Golgi] => H+ [cytoplasm] + phosphate [cytoplasm] + GDP [cytoplasm] + YOL130W_folding [cell envelope]

7371. r_4592_2_fwd_complex_formation
   YOL130W_folding [cell envelope] => r_4592_2_fwd_complex [cytoplasm]

7372. r_4592_2_rvs_complex_formation
   YOL130W_folding [cell envelope] => r_4592_2_rvs_complex [cytoplasm]

7373. Importing YOL140W into m
   YOL140W_peptide [cytoplasm] => YOL140W_peptide [mitochondrion]

7374. export YOL140W subunit from m
   YOL140W_subunit [mitochondrion] => YOL140W_subunit [cytoplasm]

7375. Importing YOL143C into n
   YOL143C_peptide [cytoplasm] => YOL143C_peptide [nucleus]

7376. export YOL143C subunit from n
   YOL143C_subunit [nucleus] => YOL143C_subunit [cytoplasm]

7377. YOL152W_Post_translation_PSTA_sec_BIP_NEFS_complex
   16 H2O [cytoplasm] + 16 ATP [cytoplasm] + YOL152W_translocate_3 [cytoplasm] => 16 H+ [cytoplasm] + 16 phosphate [cytoplasm] + 16 ADP [cytoplasm] + YOL152W [endoplasmic reticulum]

7378. YOL152W_Survaliancecplx formation of misfoled protein_Yos9p_Hrd1p_Hrd3p
   8 Ubiquitin_for_Transfer [cytoplasm] + YOL152W_misf_G5 [endoplasmic reticulum] => 8 Ubiquitin [cytoplasm] + YOL152W_misf_G6 [cytoplasm]

7379. YOL152W_COPII_common_ERGLA_Sec12p_Sar1p_Sec23p_Sec24p_Erv29p COPII formation
   YOL152W_COP_coated [endoplasmic reticulum] => YOL152W_COP_coated [cytoplasm]

7380. YOL152W_COPII_common_ERGLA_Ypt1p_Uso1p_bug1p_Bet3p_Bet5p_Trs20p_Trs23p_Trs31p_Trs33p COPII fusion
   H2O [cytoplasm] + GTP [cytoplasm] + YOL152W_COP_coated [cytoplasm] => H+ [cytoplasm] + phosphate [cytoplasm] + GDP [cytoplasm] + YOL152W [Golgi]

7381. YOL152W mature LDSV Arf1p Sec3p Sec5p Sec6p Sec8p Sec10p Sec15p Exo70p Exo84p Sec4p Chc1p Clc1p
   H2O [cytoplasm] + GTP [cytoplasm] + YOL152W_mature [Golgi] => H+ [cytoplasm] + phosphate [cytoplasm] + GDP [cytoplasm] + YOL152W_folding [cell envelope]

7382. r_4275_5_fwd_complex_formation
   YOL152W_folding [cell envelope] => r_4275_5_fwd_complex [cytoplasm]

7383. r_4275_5_rvs_complex_formation
   YOL152W_folding [cell envelope] => r_4275_5_rvs_complex [cytoplasm]

7384. YOL156W_Post_translation_PSTA_sec_BIP_NEFS_complex
   14 H2O [cytoplasm] + 14 ATP [cytoplasm] + YOL156W_translocate_3 [cytoplasm] => 14 H+ [cytoplasm] + 14 phosphate [cytoplasm] + 14 ADP [cytoplasm] + YOL156W [endoplasmic reticulum]

7385. YOL156W_M9_Survaliancecplx formation of misfoled protein_Yos9p_Hrd1p_Hrd3p
   8 Ubiquitin_for_Transfer [cytoplasm] + YOL156W_M9_misf_G5 [endoplasmic reticulum] => 8 Ubiquitin [cytoplasm] + YOL156W_M9_misf_G6 [cytoplasm]

7386. YOL156W M9 ERAD sec Dsk2p Rad23p Png1p Uba1p complex
   YOL156W_M9_misf_G6 [cytoplasm] => 4 N-acetyl-alpha-D-glucosamine 1-phosphate [cytoplasm] + 14 D-mannose [endoplasmic reticulum] + YOL156W_misfolding [cytoplasm]

7387. YOL156W_M8_COPII_common_ERGLA_Sec12p_Sar1p_Sec23p_Sec24p_Erv29p COPII formation
   YOL156W_M8_COP_coated [endoplasmic reticulum] => YOL156W_M8_COP_coated [cytoplasm]

7388. YOL156W_M8_COPII_common_ERGLA_Ypt1p_Uso1p_bug1p_Bet3p_Bet5p_Trs20p_Trs23p_Trs31p_Trs33p COPII fusion
   H2O [cytoplasm] + GTP [cytoplasm] + YOL156W_M8_COP_coated [cytoplasm] => H+ [cytoplasm] + phosphate [cytoplasm] + GDP [cytoplasm] + YOL156W_M8 [Golgi]

7389. YOL156W M8 GNG G4 mature LDSV Arf1p Sec3p Sec5p Sec6p Sec8p Sec10p Sec15p Exo70p Exo84p Sec4p Chc1p Clc1p
   H2O [cytoplasm] + GTP [cytoplasm] + YOL156W_M8_GNG_G4_mature [Golgi] => H+ [cytoplasm] + phosphate [cytoplasm] + GDP [cytoplasm] + YOL156W_folding [cell envelope]

7390. r_1134_15_complex_formation
   YOL156W_folding [cell envelope] => r_1134_15_complex [cytoplasm]

7391. r_1135_6_complex_formation
   YOL156W_folding [cell envelope] => r_1135_6_complex [cytoplasm]

7392. r_1139_15_complex_formation
   YOL156W_folding [cell envelope] => r_1139_15_complex [cytoplasm]

7393. r_1166_19_complex_formation
   YOL156W_folding [cell envelope] => r_1166_19_complex [cytoplasm]

7394. r_1910_15_fwd_complex_formation
   YOL156W_folding [cell envelope] => r_1910_15_fwd_complex [cytoplasm]

7395. r_1910_15_rvs_complex_formation
   YOL156W_folding [cell envelope] => r_1910_15_rvs_complex [cytoplasm]

7396. r_4395_15_fwd_complex_formation
   YOL156W_folding [cell envelope] => r_4395_15_fwd_complex [cytoplasm]

7397. r_4395_15_rvs_complex_formation
   YOL156W_folding [cell envelope] => r_4395_15_rvs_complex [cytoplasm]

7398. YOR002W_Post_translation_PSTA_sec_BIP_NEFS_complex
   14 H2O [cytoplasm] + 14 ATP [cytoplasm] + YOR002W_translocate_3 [cytoplasm] => 14 H+ [cytoplasm] + 14 phosphate [cytoplasm] + 14 ADP [cytoplasm] + YOR002W [endoplasmic reticulum]

7399. YOR002W_ERADM_sec_Sbh1p_Sss1p_Ssh1p_Cdc48p_Ubx2p_Ufd1p_Npl4p_complex
   8 Ubiquitin_for_Transfer [cytoplasm] + YOR002W_misf_G5 [endoplasmic reticulum] => 8 Ubiquitin [cytoplasm] + YOR002W_misf_G6 [cytoplasm]

7400. YOR002W_COPII_common_ERGLA_Sec12p_Sar1p_Sec23p_Sec24p_Erv29p COPII formation
   YOR002W_COP_coated [endoplasmic reticulum] => YOR002W_COP_coated [cytoplasm]

7401. YOR002W_COPII_common_ERGLA_Ypt1p_Uso1p_bug1p_Bet3p_Bet5p_Trs20p_Trs23p_Trs31p_Trs33p COPII fusion
   H2O [cytoplasm] + GTP [cytoplasm] + YOR002W_COP_coated [cytoplasm] => H+ [cytoplasm] + phosphate [cytoplasm] + GDP [cytoplasm] + YOR002W [Golgi]

7402. YOR002W mature GLER COPI formation Arf1p Gea1p Gea2p Rer1p Erd2p Cop1p Sec26p Sec27p Sec21p Ret2p Sec28p Ret3p
   2 H2O [cytoplasm] + 2 GTP [cytoplasm] + YOR002W_mature [Golgi] => 2 H+ [cytoplasm] + 2 phosphate [cytoplasm] + 2 GDP [cytoplasm] + YOR002W_mature_COPI_G1 [cytoplasm]

7403. YOR002W mature GLER COPI uncoating and fission Rer1p Ret2p Cop1p Sec27p Sec21p Bet1p
   YOR002W_mature_COPI_G1 [cytoplasm] => YOR002W_mature [endoplasmic reticulum]

7404. YOR002W_mature_GLER3_final demand
   YOR002W_mature [endoplasmic reticulum] => YOR002W_folding [endoplasmic reticulum membrane]

7405. r_4320_fwd_complex_formation
   YOR002W_folding [endoplasmic reticulum membrane] => r_4320_fwd_complex [cytoplasm]

7406. r_4320_rvs_complex_formation
   YOR002W_folding [endoplasmic reticulum membrane] => r_4320_rvs_complex [cytoplasm]

7407. r_4688_complex_formation
   YOR002W_folding [endoplasmic reticulum membrane] => r_4688_complex [cytoplasm]

7408. YOR011W_Post_translation_PSTA_sec_BIP_NEFS_complex
   35 H2O [cytoplasm] + 35 ATP [cytoplasm] + YOR011W_translocate_3 [cytoplasm] => 35 H+ [cytoplasm] + 35 phosphate [cytoplasm] + 35 ADP [cytoplasm] + YOR011W [endoplasmic reticulum]

7409. YOR011W_Survaliancecplx formation of misfoled protein_Yos9p_Hrd1p_Hrd3p
   8 Ubiquitin_for_Transfer [cytoplasm] + YOR011W_misf_G5 [endoplasmic reticulum] => 8 Ubiquitin [cytoplasm] + YOR011W_misf_G6 [cytoplasm]

7410. YOR011W_COPII_common_ERGLA_Sec12p_Sar1p_Sec23p_Sec24p_Erv29p COPII formation
   YOR011W_COP_coated [endoplasmic reticulum] => YOR011W_COP_coated [cytoplasm]

7411. YOR011W_COPII_common_ERGLA_Ypt1p_Uso1p_bug1p_Bet3p_Bet5p_Trs20p_Trs23p_Trs31p_Trs33p COPII fusion
   H2O [cytoplasm] + GTP [cytoplasm] + YOR011W_COP_coated [cytoplasm] => H+ [cytoplasm] + phosphate [cytoplasm] + GDP [cytoplasm] + YOR011W [Golgi]

7412. YOR011W mature LDSV Arf1p Sec3p Sec5p Sec6p Sec8p Sec10p Sec15p Exo70p Exo84p Sec4p Chc1p Clc1p
   H2O [cytoplasm] + GTP [cytoplasm] + YOR011W_mature [Golgi] => H+ [cytoplasm] + phosphate [cytoplasm] + GDP [cytoplasm] + YOR011W_folding [cell envelope]

7413. r_1146_2_fwd_complex_formation
   YOR011W_folding [cell envelope] => r_1146_2_fwd_complex [cytoplasm]

7414. r_1146_2_rvs_complex_formation
   YOR011W_folding [cell envelope] => r_1146_2_rvs_complex [cytoplasm]

7415. r_1147_2_fwd_complex_formation
   YOR011W_folding [cell envelope] => r_1147_2_fwd_complex [cytoplasm]

7416. r_1147_2_rvs_complex_formation
   YOR011W_folding [cell envelope] => r_1147_2_rvs_complex [cytoplasm]

7417. r_1148_2_fwd_complex_formation
   YOR011W_folding [cell envelope] => r_1148_2_fwd_complex [cytoplasm]

7418. r_1148_2_rvs_complex_formation
   YOR011W_folding [cell envelope] => r_1148_2_rvs_complex [cytoplasm]

7419. r_1161_2_fwd_complex_formation
   YOR011W_folding [cell envelope] => r_1161_2_fwd_complex [cytoplasm]

7420. r_1161_2_rvs_complex_formation
   YOR011W_folding [cell envelope] => r_1161_2_rvs_complex [cytoplasm]

7421. r_1162_2_fwd_complex_formation
   YOR011W_folding [cell envelope] => r_1162_2_fwd_complex [cytoplasm]

7422. r_1162_2_rvs_complex_formation
   YOR011W_folding [cell envelope] => r_1162_2_rvs_complex [cytoplasm]

7423. r_1225_2_fwd_complex_formation
   YOR011W_folding [cell envelope] => r_1225_2_fwd_complex [cytoplasm]

7424. r_1225_2_rvs_complex_formation
   YOR011W_folding [cell envelope] => r_1225_2_rvs_complex [cytoplasm]

7425. r_1278_2_fwd_complex_formation
   YOR011W_folding [cell envelope] => r_1278_2_fwd_complex [cytoplasm]

7426. r_1278_2_rvs_complex_formation
   YOR011W_folding [cell envelope] => r_1278_2_rvs_complex [cytoplasm]

7427. r_1760_2_fwd_complex_formation
   YOR011W_folding [cell envelope] => r_1760_2_fwd_complex [cytoplasm]

7428. r_1760_2_rvs_complex_formation
   YOR011W_folding [cell envelope] => r_1760_2_rvs_complex [cytoplasm]

7429. r_2107_2_fwd_complex_formation
   YOR011W_folding [cell envelope] => r_2107_2_fwd_complex [cytoplasm]

7430. r_2107_2_rvs_complex_formation
   YOR011W_folding [cell envelope] => r_2107_2_rvs_complex [cytoplasm]

7431. Importing YOR040W into m
   YOR040W_peptide [cytoplasm] => YOR040W_peptide [mitochondrion]

7432. export YOR040W subunit from m
   YOR040W_subunit [mitochondrion] => YOR040W_subunit [cytoplasm]

7433. Importing YOR065W into m
   YOR065W_peptide [cytoplasm] => YOR065W_peptide [mitochondrion]

7434. export YOR065W subunit from m
   YOR065W_subunit [mitochondrion] => YOR065W_subunit [cytoplasm]

7435. YOR067C_Post_translation_PSTA_sec_BIP_NEFS_complex
   14 H2O [cytoplasm] + 14 ATP [cytoplasm] + YOR067C_translocate_3 [cytoplasm] => 14 H+ [cytoplasm] + 14 phosphate [cytoplasm] + 14 ADP [cytoplasm] + YOR067C [endoplasmic reticulum]